Sulfur cycle - Hydrogenophaga sp. PAMC20947
KEGG pathway hyc01320
Organism: Hydrogenophaga sp. PAMC20947 (Prokaryotes > Bacteria > Betaproteobacteria > Hydrogenophaga)
Derived from the reference map by orthology, which does not show that the pathway is active here.
Class: Pathway map

Reactions
- Sulfate => Adenylyl sulfate. ATP + Sulfate <=> Diphosphate + Adenylyl sulfate (R00529, EC 2.7.7.4). Catalysed by sulfate adenylyltransferase subunit 1: E5678_05010; sulfate adenylyltransferase subunit 2: cysD (E5678_05015).
- 3'-Phosphoadenylyl sulfate => Sulfite. Thioredoxin + 3'-Phosphoadenylyl sulfate <=> Thioredoxin disulfide + Sulfite + Adenosine 3',5'-bisphosphate (R02021, EC 1.8.4.8). Catalysed by phosphoadenosine phosphosulfate reductase: E5678_05020.
- Sulfite => Hydrogen sulfide. Hydrogen sulfide + 3 NADP+ + 3 H2O <=> Sulfite + 3 NADPH + 3 H+ (R00858, EC 1.8.1.2). Catalysed by sulfite reductase (NADPH) hemoprotein beta-component: E5678_05030.
- Thiosulfate => Sulfate. Thiosulfate + 5 H2O + 8 Ferricytochrome c <=> 2 Sulfate + 8 Ferrocytochrome c + 10 H+ (R10151). Catalysed by L-cysteine S-thiosulfotransferase: soxA (E5678_10625); L-cysteine S-thiosulfotransferase: soxX (E5678_10620); S-sulfosulfanyl-L-cysteine sulfohydrolase: soxB (E5678_10615); sulfane dehydrogenase subunit SoxC: soxC (E5678_10650); sulfur-oxidizing protein SoxY: soxY (E5678_10635); sulfur-oxidizing protein SoxZ: soxZ (E5678_10630); S-disulfanyl-L-cysteine oxidoreductase SoxD: E5678_10645.
- Hydrogen sulfide => Sulfur. Hydrogen sulfide + 2 Ferricytochrome c <=> Sulfur + 2 Ferrocytochrome c + 2 H+ (R09499, EC 1.8.2.3). Catalysed by sulfide dehydrogenase [flavocytochrome c] flavoprotein chain: E5678_08915; cytochrome subunit of sulfide dehydrogenase: E5678_08910, E5678_10660.

Modules complete in this genome
- Cysteine biosynthesis, serine => cysteine (M00021)
- Sulfur oxidation, SOX system, thiosulfate => sulfate (M00595)
- Sulfide oxidation, sulfide => sulfur (M00985)
